Lysine biosynthesis in Hydrogenobacter thermophilus (strain DSM 6534 / IAM 12695 / TK-6)
Subsystem of Path2Models BMID000000142515, a genome-scale metabolic model of Hydrogenobacter thermophilus (strain DSM 6534 / IAM 12695 / TK-6). It holds 16 reactions and 24 genes.
The model assigns no subsystems; reactions are grouped by the KEGG pathway of their KEGG reaction, so a group may be only a fragment of its pathway. Arrows are two-way because the pipeline did not curate directions.

- ATP + L-aspartate(1-) ⇌ 4-phosphonato-L-aspartic acid(2-) + ADP in the intracellular. ATP:L-aspartate 4-phosphotransferase (EC 2.7.2.4), encoded by Hydth_0438 or MetaCyc_GC72_1712_MONOMER.
- H(+) + 4-phosphonato-L-aspartic acid(2-) + NADPH ⇌ L-aspartate 4-semialdehyde + NADP(+) + phosphate in the intracellular. L-Aspartate-4-semialdehyde:NADP+ oxidoreductase (phosphorylating) (EC 1.2.1.11), encoded by Hydth_0588 or MetaCyc_GC72_1364_MONOMER.
- H(+) + NADH(2-) + L-aspartate 4-semialdehyde ⇌ L-homoserine zwitterion + NAD(+) in the intracellular. L-Homoserine:NAD+ oxidoreductase (EC 1.1.1.3), encoded by Hydth_0311.
- H(+) + L-aspartate 4-semialdehyde + NADPH ⇌ L-homoserine zwitterion + NADP(+) in the intracellular. L-homoserine:NADP+ oxidoreductase (EC 1.1.1.3), encoded by Hydth_0311 or MetaCyc_GC72_2090_MONOMER.
- H(+) + NADPH + (S)-2,3-dihydrodipicolinate ⇌ (S)-2,3,4,5-tetrahydrodipicolinate(2-) + NADP(+) in the intracellular. 2,3,4,5-Tetrahydrodipicolinate:NADP+ oxidoreductase (EC 1.3.1.26), encoded by Hydth_0142 or MetaCyc_GC72_1453_MONOMER.
- H(+) + H2O + (S)-2,3,4,5-tetrahydrodipicolinate(2-) + L-glutamate ⇌ 2-oxoglutarate + (2S,6S)-2,6-diaminopimelic acid dizwitterion in the intracellular. LL-2,6-diaminoheptanedioate:2-oxoglutarate aminotransferase (EC 2.6.1.83), encoded by Hydth_0355.
- (2S,6S)-2,6-diaminopimelic acid dizwitterion ⇌ meso-2,6-diaminopimelic acid dizwitterion in the intracellular. LL-2,6-Diaminoheptanedioate 2-epimerase (EC 5.1.1.7), encoded by Hydth_1758 or MetaCyc_GC72_1454_MONOMER.
- H(+) + meso-2,6-diaminopimelic acid dizwitterion ⇌ CO(2) + L-lysinium(1+) in the intracellular. meso-2,6-diaminoheptanedioate carboxy-lyase (L-lysine-forming) (EC 4.1.1.20), encoded by Hydth_0082 or MetaCyc_GC72_1711_MONOMER.
- H(+) + UDP-N-acetylmuramoyl-L-alanyl-D-gamma-glutamyl-meso-2,6-diaminoheptanedioate(4-) + ADP + phosphate ⇌ ATP + meso-2,6-diaminopimelic acid dizwitterion + UDP-N-acetylmuramoyl-L-alanyl-D-glutamate(4-) in the intracellular. UDP-N-acetylmuramoyl-L-alanyl-D-glutamate:(L)-meso-2,6-diaminoheptanedioate gamma-ligase (ADP-forming) (EC 6.3.2.13), encoded by Hydth_1190 or MetaCyc_GC72_1762_MONOMER.
- L-2-succinylamino-6-oxoheptanedioate(3-) + L-glutamate ⇌ N-(3-carboxylatopropionyl)-LL-2,6-diaminopimelate(2-) + 2-oxoglutarate in the intracellular. N-Succinyl-L-2,6-diaminoheptanedioate:2-oxoglutarate amino-transferase (EC 2.6.1.17), encoded by Hydth_0423.
- H2O + 2-oxoglutarate + acetyl-CoA(4-) ⇌ H(+) + (2R)-homocitrate + CoA in the intracellular. acetyl-CoA:2-oxoglutarate C-acetyltransferase (thioester-hydrolysing, carboxymethyl forming) (EC 2.3.3.14, 4.1.3.21), encoded by Hydth_1122 or MetaCyc_GC72_883_MONOMER.
- H2O + but-1-ene-1,2,4-tricarboxylate ⇌ (2R)-homocitrate in the intracellular. 2-Hydroxybutane-1,2,4-tricarboxylate hydro-lyase (EC 4.2.1.114, 4.2.1.36, 4.2.1.79), encoded by Hydth_1884 or Hydth_0755.
- H(+) + NADH(2-) + (S)-2,3-dihydrodipicolinate ⇌ (S)-2,3,4,5-tetrahydrodipicolinate(2-) + NAD(+) in the intracellular. 2,3,4,5-Tetrahydrodipicolinate:NAD+ oxidoreductase (EC 1.3.1.26), encoded by Hydth_0142.
- pyruvate + L-aspartate 4-semialdehyde ⇌ H(+) + H2O + (4S)-4-hydroxy-2,3,4,5-tetrahydro-(2S)-dipicolinate in the intracellular. L-aspartate-4-semialdehyde hydro-lyase [adding pyruvate and cyclizing; (2S,4S)-4-hydroxy-2,3,4,5-tetrahydrodipicolinate-forming] (EC 4.3.3.-, 4.3.3.7), encoded by Hydth_1223 or MetaCyc_GC72_1452_MONOMER.
- H(+) + UDP-N-acetylmuramoyl-L-alanyl-D-glutamyl-6-carboxy-L-lysyl-D-alanyl-D-alanine + ADP + phosphate ⇌ UDP-N-acetylmuramoyl-L-alanyl-D-gamma-glutamyl-meso-2,6-diaminoheptanedioate(4-) + ATP + D-alanyl-D-alanine in the intracellular. UDP-N-acetylmuramoyl-L-alanyl-D-glutamyl-meso-2,6-diaminoheptanedioate:D-alanyl-D-alanine ligase(ADP-forming) (EC 6.3.2.10, 6.3.2.15), encoded by Hydth_1713 or MetaCyc_GC72_1763_MONOMER.
- H2O + but-1-ene-1,2,4-tricarboxylate ⇌ (1R,2S)-homoisocitrate in the intracellular. Homoisocitrate hydro-lyase (EC 4.2.1.114, 4.2.1.36), encoded by Hydth_1884.